E2M01 (sirno/niche_expansion_data): Transport, extracellular
Organism: an organism or community that the file does not name
29 reactions and 23 genes.
The model file names no subsystems; reactions are grouped by the subsystem or pathway that their identifiers have in BiGG, VMH, KEGG or MetaCyc, so a group may be only a fragment of its pathway.

1. Acetaldehyde reversible transport
   Acetaldehyde [extracellular space] <=> Acetaldehyde [cytosol]
   Genes: none (spontaneous)

2. N-acetyl-D-mannosamine transport via PTS
   Phosphoenolpyruvate [cytosol] + N-Acetyl-D-mannosamine [extracellular space] => N-Acetyl-D-mannosamine 6-phosphate [cytosol] + Pyruvate [cytosol]
   Genes: SEED_fig_6666666_289267_peg_1957 and SEED_fig_6666666_289267_peg_476

3. 2 oxoglutarate reversible transport via symport
   2-Oxoglutarate [extracellular space] + H+ [extracellular space] <=> 2-Oxoglutarate [cytosol] + H+ [cytosol]
   Genes: SEED_fig_6666666_289267_peg_108

4. L alanine reversible transport via proton symport
   L-Alanine [extracellular space] + H+ [extracellular space] <=> L-Alanine [cytosol] + H+ [cytosol]
   Genes: SEED_fig_6666666_289267_peg_2223

5. Choline transport via proton symport
   Choline [extracellular space] + H+ [extracellular space] <=> Choline [cytosol] + H+ [cytosol]

6. CO2 transporter via diffusion
   CO2 [extracellular space] <=> CO2 [cytosol]
   Genes: none (spontaneous)

7. D lactate transport via proton symport
   H+ [extracellular space] + D-Lactate [extracellular space] <=> H+ [cytosol] + D-Lactate [cytosol]
   Genes: SEED_fig_6666666_289267_peg_619

8. Deoxyribose transport via ABC system
   ATP [cytosol] + H2O [cytosol] + Deoxyribose [extracellular space] => ADP [cytosol] + H+ [cytosol] + Phosphate [cytosol] + Deoxyribose [cytosol]
   Genes: SEED_fig_6666666_289267_peg_8

9. Ethanolamine transport via diffusion  extracellular
   Ethanolamine [extracellular space] <=> Ethanolamine [cytosol]

10. Fructose transport via PEP:Pyr PTS (f6p generating)
   Phosphoenolpyruvate [cytosol] + D-Fructose [extracellular space] => D-Fructose 6-phosphate [cytosol] + Pyruvate [cytosol]
   Genes: SEED_fig_6666666_289267_peg_1957 and SEED_fig_6666666_289267_peg_476

11. D-glucose transport in via proton symport
   D-Glucose [extracellular space] + H+ [extracellular space] => D-Glucose [cytosol] + H+ [cytosol]
   Genes: SEED_fig_6666666_289267_peg_2964

12. Glycolate transport via proton symport, reversible
   Glycolate [extracellular space] + H+ [extracellular space] <=> Glycolate [cytosol] + H+ [cytosol]
   Genes: SEED_fig_6666666_289267_peg_619

13. H2O transport via diffusion
   H2O [extracellular space] <=> H2O [cytosol]
   Genes: none (spontaneous)

14. H2St
   Hydrogen sulfide [extracellular space] <=> Hydrogen sulfide [cytosol]
   Genes: none (spontaneous)

15. Potassium reversible transport  via proton symport
   H+ [extracellular space] + Potassium [extracellular space] => H+ [cytosol] + Potassium [cytosol]
   Genes: SEED_fig_6666666_289267_peg_1211 or SEED_fig_6666666_289267_peg_2789

16. Lactose transport via proton symport
   H+ [extracellular space] + Lactose [extracellular space] <=> H+ [cytosol] + Lactose [cytosol]

17. L lactate reversible transport via proton symport
   H+ [extracellular space] + L-Lactate [extracellular space] <=> H+ [cytosol] + L-Lactate [cytosol]
   Genes: SEED_fig_6666666_289267_peg_619

18. Melibiose transport in via symport
   H+ [extracellular space] + Melibiose [extracellular space] => H+ [cytosol] + Melibiose [cytosol]

19. Sodium proton antiporter  HNA is 11
   Sodium [cytosol] + H+ [extracellular space] => H+ [cytosol] + Sodium [extracellular space]
   Genes: SEED_fig_6666666_289267_peg_2580 or SEED_fig_6666666_289267_peg_3171 or SEED_fig_6666666_289267_peg_3172 or SEED_fig_6666666_289267_peg_3173 or SEED_fig_6666666_289267_peg_3174 or SEED_fig_6666666_289267_peg_3175 or SEED_fig_6666666_289267_peg_3176 or SEED_fig_6666666_289267_peg_810 or (SEED_fig_6666666_289267_peg_3171 and SEED_fig_6666666_289267_peg_3176) or (SEED_fig_6666666_289267_peg_3171 and SEED_fig_6666666_289267_peg_3173 and SEED_fig_6666666_289267_peg_3176) or (SEED_fig_6666666_289267_peg_3171 and SEED_fig_6666666_289267_peg_3175 and SEED_fig_6666666_289267_peg_3176) or (SEED_fig_6666666_289267_peg_3171 and SEED_fig_6666666_289267_peg_3173 and SEED_fig_6666666_289267_peg_3175 and SEED_fig_6666666_289267_peg_3176)

20. Ammonia reversible transport
   Ammonium [extracellular space] <=> Ammonium [cytosol]
   Genes: SEED_fig_6666666_289267_peg_1808 (can also be spontaneous)

21. NMN permease
   NMN [extracellular space] => NMN [cytosol]
   Genes: SEED_fig_6666666_289267_peg_2884

22. O2 transport  diffusion
   O2 [extracellular space] <=> O2 [cytosol]
   Genes: none (spontaneous)

23. Phosphate reversible transport via symport
   H+ [extracellular space] + Phosphate [extracellular space] <=> H+ [cytosol] + Phosphate [cytosol]
   Genes: SEED_fig_6666666_289267_peg_1968

24. L proline reversible transport via proton symport
   H+ [extracellular space] + L-Proline [extracellular space] <=> H+ [cytosol] + L-Proline [cytosol]
   Genes: SEED_fig_6666666_289267_peg_2583

25. Na+/Proline-L symporter
   Sodium [extracellular space] + L-Proline [extracellular space] => Sodium [cytosol] + L-Proline [cytosol]
   Genes: SEED_fig_6666666_289267_peg_2583

26. Pyridoxine transport via diffusion
   Pyridoxine [extracellular space] <=> Pyridoxine [cytosol]

27. SO4t4 2
   2 Sodium [extracellular space] + Sulfate [extracellular space] => 2 Sodium [cytosol] + Sulfate [cytosol]
   Genes: SEED_fig_6666666_289267_peg_1937

28. Spermidine transport out via proton antiport
   Spermidine [cytosol] + H+ [extracellular space] => H+ [cytosol] + Spermidine [extracellular space]
   Genes: SEED_fig_6666666_289267_peg_65

29. Xanthosine transport in via proton symport
   H+ [extracellular space] + Xanthosine [extracellular space] <=> H+ [cytosol] + Xanthosine [cytosol]